Amino acids and related molecules in an organism or community that the file does not name
Subsystem of NT5068 (franciscozorrilla/melanie_screen_GEMs), a genome-scale metabolic model of an organism or community that the file does not name. It holds 13 reactions and 9 genes.
The model file names no subsystems; reactions are grouped by the subsystem or pathway that their identifiers have in BiGG, VMH, KEGG or MetaCyc, so a group may be only a fragment of its pathway.

1. Tetrahydrodipicolinate acetyltransferase (APATi), EC 2.3.1.-, 2.3.1.89
   Acetyl-CoA + H2O + 2,3,4,5-Tetrahydrodipicolinate -> CoA + N Acetyl L 2 amino 6 oxopimelate  (cytosol)

2. Acetyl L L diaminopimelate aminotransferase (APTA1i)
   L-Glutamate + N Acetyl L 2 amino 6 oxopimelate -> 2-Oxoglutarate + N6 Acetyl LL 2 6 diaminopimelate  (cytosol)
   Genes: NZ_CP019962_1_896

3. N6 acetyl LL 2 6 diaminoheptanedioate amidohydrolase (ADPDA)
   H2O + N6 Acetyl LL 2 6 diaminopimelate <-> LL-2,6-Diaminoheptanedioate + Acetate  (cytosol)
   Genes: NZ_CP019962_1_2066

4. Dihydroxy acid dehydratase  2 3 dihydroxy 3 methylpentanoate (DHAD3)
   (R)-2,3-Dihydroxy-3-methylpentanoate -> H2O + R 2 Oxo 3 methylpentanoate  (cytosol)

5. Isoleucine dehydrogenase (ILEDHr), EC 1.4.1.20, 1.4.1.9
   H2O + L-Isoleucine + NAD+ <-> H+ + NADH + Ammonium + R 2 Oxo 3 methylpentanoate  (cytosol)
   Genes: NZ_CP019962_1_1813

6. Imidazoleglycerol phosphate dehydratase (IGPDH_1), EC 4.2.1.19
   D-erythro-1-(Imidazol-4-yl)glycerol 3-phosphate + H+ -> H2O + 3-(Imidazol-4-yl)-2-oxopropyl phosphate  (cytosol)
   Genes: NZ_CP019962_1_961

7. Histidinol phosphate transaminase (HSTPTr), EC 2.6.1.9
   L-Glutamate + 3-(Imidazol-4-yl)-2-oxopropyl phosphate -> 2-Oxoglutarate + H+ + L-Histidinol phosphate  (cytosol)
   Genes: NZ_CP019962_1_962

8. L methionine S oxide reductase  trdrd (METSR_S1), EC 1.8.4.13, 1.8.4.14
   Reduced thioredoxin + L Methionine S oxide -> H2O + L-Methionine + Oxidized thioredoxin  (cytosol)

9. L methionine R oxide  H2O2 (METSR_R2)
   Hydrogen peroxide + L-Methionine -> H2O + L methionine R oxide  (cytosol)
   Genes: NZ_CP019962_1_1883

10. L methionine R oxide reductase  trdrd (METSR_R1)
   Reduced thioredoxin + L methionine R oxide -> H2O + L-Methionine + Oxidized thioredoxin  (cytosol)
   Genes: NZ_CP019962_1_1883

11. Ornithine carbamoyltransferase (OCBT_1), EC 2.1.3.3
   Carbamoyl phosphate + L Ornithine <-> L-Citrulline + H+ + Phosphate  (cytosol)
   Genes: NZ_CP019962_1_3726

12. Phosphoribosyl AMP cyclohydrolase (PRAMPC_1), EC 3.5.4.19
   H+ + H2O + 1-(5-Phosphoribosyl)-AMP -> 1-(5-Phosphoribosyl)-5-[(5-phosphoribosylamino)methylideneamino]imidazole-4-carboxamide  (cytosol)
   Genes: NZ_CP019962_1_957

13. Tryptophanase  L cysteine (TRPAS1), EC 4.4.1.1, 4.4.1.28, 4.4.1.8
   L-Cysteine + H2O -> H+ + Hydrogen sulfide + Ammonium + Pyruvate  (cytosol)
   Genes: NZ_CP019962_1_1645

Genes: NZ_CP019962_1_2066, NZ_CP019962_1_896, NZ_CP019962_1_962, NZ_CP019962_1_961, NZ_CP019962_1_1813, NZ_CP019962_1_1883, NZ_CP019962_1_3726, NZ_CP019962_1_957, NZ_CP019962_1_1645